Naphthalene degradation in Syntrophomonas wolfei subsp. wolfei (strain DSM 2245B / Goettingen)
Subsystem of Path2Models BMID000000140261, a genome-scale metabolic model of Syntrophomonas wolfei subsp. wolfei (strain DSM 2245B / Goettingen). It holds 1 reaction and 1 gene.
The model assigns no subsystems; reactions are grouped by the KEGG pathway of their KEGG reaction, so a group may be only a fragment of its pathway. Arrows are two-way because the pipeline did not curate directions.

1. R07881, EC 2.8.3.-
   H2O + 2-Naphthoyl-CoA <=> 2 H(+) + CoA + 2-naphthoate  (intracellular)
   Genes: Swol_1481